AGORA2 Escherichia coli P0299917 6: Cell wall biosynthesis
Organism: Escherichia coli P0299917 6
36 reactions and 22 genes.

reaction | equation | compartment | EC | gene rule | PMID
Ethanolamine ammonia-lyase | Ethanolamine => Acetaldehyde + Ammonium | cytosol | 4.3.1.7 | ECP02999176_RS13885 or ECP02999176_RS13880 | -
glucosamine-1-phosphate N-acetyltransferase | Acetyl-CoA + D-Glucosamine 1-phosphate => N-Acetyl-D-glucosamine 1-phosphate + Coenzyme A + proton | cytosol | 2.3.1.157 | 1116052.3.4135_5_4.peg | -
glutamine synthetase (uaaAgld) | ATP + Ammonium + Undecaprenyl-diphospho-N-acetylmuramoyl-(N-acetylglucosamine)-L-alanyl-D-glutamyl-L-lysyl-D-alanyl-D-alanine => ADP + proton + hydrogenphosphate + Undecaprenyl-diphospho-N-acetylmuramoyl-(N-acetylglucosamine)-L-alanyl-D-glutaminyl-L-lysyl-D-alanyl-D-alanine | cytosol | 6.3.1.2 | ECP02999176_RS21615 | -
3-hydroxybutyryl-CoA dehydrogenase | 3-hydroxyadipyl-CoA + Nicotinamide adenine dinucleotide => 2 proton + Nicotinamide adenine dinucleotide - reduced + 3-Oxoadipyl-CoA | cytosol | 1.1.1.157 | - | -
Hexadecanoyl(palmitoyl)-glycerol-3-phosphate O-acyltransferase | Glycerol 3-phosphate + fa6coa,Iso-C16:0 CoA Isohexadecanoyl-CoA <=> 1-hexadecanoyl-sn-glycerol 3-phosphate + Coenzyme A | cytosol | - | ECP02999176_RS22585 or (ECP02999176_RS17420 and ECP02999176_RS06750) | -
phosphoglucosamine mutase | D-Glucosamine 1-phosphate <=> D-Glucosamine 6-phosphate | cytosol | 5.4.2.10 | 1116052.3.3569_3.peg | -
Stearoyl-glycerol-3-phosphate O-acyltransferase | Glycerol 3-phosphate + Stearoyl-CoA (n-C18:0CoA) => 1-octadecanoyl-sn-glycerol 3-phosphate + Coenzyme A | cytosol | - | ECP02999176_RS22585 or (ECP02999176_RS17420 and ECP02999176_RS06750) | -
Tetradecanoyl-CoA(myristoyl)-glycerol-3-phosphate O-acyltransferase | Glycerol 3-phosphate + Tetradecanoyl-CoA (n-C14:0CoA) <=> 1-tetradecanoyl-sn-glycerol 3-phosphate + Coenzyme A | cytosol | - | ECP02999176_RS22585 or (ECP02999176_RS17420 and ECP02999176_RS06750) | -
dTDP-4-amino-4,6-dideoxy-D-glucose transaminase | dTDP-4-dehydro-6-deoxy-alpha-D-glucose(2-) + L-glutamate => 2-Oxoglutarate + dTDP-4-amino-4,6-dideoxy-D-galactose | cytosol | 2.6.1.59 | ECP02999176_RS21185 | -
dTDP-4-amino-4,6-dideoxy-D-glucose acetyltransferase | Acetyl-CoA + dTDP-4-amino-4,6-dideoxy-D-galactose => Coenzyme A + dTDP-4-acetamido-4,6-dideoxy-D-galactose + proton | cytosol | 2.3.1.210 | ECP02999176_RS21180 | -
DTDP-4-Dehydrorhamnose 3, 5-Epimerase | dTDP-4-dehydro-6-deoxy-alpha-D-glucose(2-) => dTDP-4-dehydro-6-deoxy-L-mannose(2-) | cytosol | 5.1.3.13 | - | -
myristoyl-lipoteichoic acid synthesis (n=24), linked, N-acetylglucosamine substituted | Myristoyllipoteichoic acid (n=24), linked, unsubstituted + 24 UDP-N-acetyl-alpha-D-glucosamine(2-) <=> 24 proton + Myristoyllipoteichoic acid (n=24), linked, N-acetyl-D-glucosamine + 24 UDP | cytosol | 2.7.8.- | ECP02999176_RS21150 | -
palmitoyl-lipoteichoic acid synthesis (n=24), linked, N-acetylglucosamine substituted | Palmitoyllipoteichoic acid (n=24), linked, unsubstituted + 24 UDP-N-acetyl-alpha-D-glucosamine(2-) <=> 24 proton + Palmitoyllipoteichoic acid (n=24), linked, N-acetyl-D-glucosamine + 24 UDP | cytosol | 2.7.8.- | ECP02999176_RS21150 | -
stearoyl-lipoteichoic acid synthesis (n=24), linked, N-acetylglucosamine substituted | Stearoyllipoteichoic acid (n=24), linked, unsubstituted + 24 UDP-N-acetyl-alpha-D-glucosamine(2-) <=> 24 proton + Stearoyllipoteichoic acid (n=24), linked, N-acetyl-D-glucosamine + 24 UDP | cytosol | 2.7.8.- | ECP02999176_RS21150 | -
anteisopentadecanoyl-lipoteichoic acid synthesis (n=24), linked, N-acetylglucosamine substituted | Anteisopentadecanoyllipoteichoic acid (n=24), linked, unsubstituted + 24 UDP-N-acetyl-alpha-D-glucosamine(2-) <=> Anteisopentadecanoyllipoteichoic acid (n=24), linked, N-acetyl-D-glucosamine + 24 proton + 24 UDP | cytosol | 2.7.8.- | ECP02999176_RS21150 | -
anteisoheptadecanoyl-lipoteichoic acid synthesis (n=24), linked, N-acetylglucosamine substituted | Anteisoheptadecanoyllipoteichoic acid (n=24), linked, unsubstituted + 24 UDP-N-acetyl-alpha-D-glucosamine(2-) <=> Anteisoheptadecanoyllipoteichoic acid (n=24), linked, N-acetyl-D-glucosamine + 24 proton + 24 UDP | cytosol | 2.7.8.- | ECP02999176_RS21150 | -
isotetradecanoyl-lipoteichoic acid synthesis (n=24), linked, N-acetylglucosamine substituted | Isotetradecanoyllipoteichoic acid (n=24), linked, unsubstituted + 24 UDP-N-acetyl-alpha-D-glucosamine(2-) <=> 24 proton + Isotetradecanoyllipoteichoic acid (n=24), linked, N-acetyl-D-glucosamine + 24 UDP | cytosol | 2.7.8.- | ECP02999176_RS21150 | -
isopentadecanoyl-lipoteichoic acid synthesis (n=24), linked, N-acetylglucosamine substituted | Isopentadecanoyllipoteichoic acid (n=24), linked, unsubstituted + 24 UDP-N-acetyl-alpha-D-glucosamine(2-) <=> 24 proton + Isopentadecanoyllipoteichoic acid (n=24), linked, N-acetyl-D-glucosamine + 24 UDP | cytosol | 2.7.8.- | ECP02999176_RS21150 | -
isohexadecanoyl-lipoteichoic acid synthesis (n=24), linked, N-acetylglucosamine substituted | Isohexadecanoyllipoteichoic acid (n=24), linked, unsubstituted + 24 UDP-N-acetyl-alpha-D-glucosamine(2-) <=> 24 proton + Isohexadecanoyllipoteichoic acid (n=24), linked, N-acetyl-D-glucosamine + 24 UDP | cytosol | 2.7.8.- | ECP02999176_RS21150 | -
isoheptadecanoyl-lipoteichoic acid synthesis (n=24), linked, N-acetylglucosamine substituted | Isoheptadecanoyllipoteichoic acid (n=24), linked, unsubstituted + 24 UDP-N-acetyl-alpha-D-glucosamine(2-) <=> 24 proton + Isoheptadecanoyllipoteichoic acid (n=24), linked, N-acetyl-D-glucosamine + 24 UDP | cytosol | 2.7.8.- | ECP02999176_RS21150 | -
UDP-N-acetylenolpyruvoylglucosamine reductase | proton + Nicotinamide adenine dinucleotide phosphate - reduced + UDP-N-acetyl-3-O-(1-carboxyvinyl)-D-glucosamine => Nicotinamide adenine dinucleotide phosphate + UDP-N-acetylmuramate | cytosol | 1.1.1.158 | ECP02999176_RS22210 | -
UDP-N-acetylmuramoyl-L-alanine synthetase | L-alanine + ATP + UDP-N-acetylmuramate => ADP + proton + hydrogenphosphate + UDP-N-acetylmuramoyl-L-alanine | cytosol | 6.3.2.8 | ECP02999176_RS00440 | -
UDP-N-acetylmuramoyl-L-alanyl-D-glutamate synthetase | ATP + D-Glutamate + UDP-N-acetylmuramoyl-L-alanine => ADP + proton + hydrogenphosphate + UDP-N-acetylmuramoyl-L-alanyl-D-glutamate | cytosol | 6.3.2.9 | ECP02999176_RS00425 | -
UDP-N-acetylmuramoyl-L-alanyl-D-glutamyl-meso-2,6-diaminopimelate synthetase | meso-2,6-Diaminoheptanedioate + ATP + UDP-N-acetylmuramoyl-L-alanyl-D-glutamate => ADP + proton + hydrogenphosphate + UDP-N-acetylmuramoyl-L-alanyl-D-gamma-glutamyl-meso-2,6-diaminopimelate | cytosol | 6.3.2.13 | ECP02999176_RS00410 | -
UDP-N-acetylmuramoyl-L-alanyl-D-glutamyl-meso-2,6-diaminopimeloyl-D-alanyl-D-alanine synthetase | D-Alanyl-D-alanine + ATP + UDP-N-acetylmuramoyl-L-alanyl-D-gamma-glutamyl-meso-2,6-diaminopimelate => ADP + proton + hydrogenphosphate + UDP-N-acetylmuramoyl-L-alanyl-D-glutamyl-meso-2,6-diaminopimeloyl-D-alanyl-D-alanine | cytosol | 6.3.2.15 | - | -
phospho-N-acetylmuramoyl-pentapeptide-transferase (meso-2,6-diaminopimelate) | Undecaprenyl phosphate + UDP-N-acetylmuramoyl-L-alanyl-D-glutamyl-meso-2,6-diaminopimeloyl-D-alanyl-D-alanine => Undecaprenyl-diphospho-N-acetylmuramoyl-L-alanyl-D-glutamyl-meso-2,6-diaminopimeloyl-D-alanyl-D-alanine + UMP | cytosol | 2.7.8.13 | ECP02999176_RS00420 | -
UDP-N-acetylglucosamine-N-acetylmuramyl-(pentapeptide)pyrophosphoryl-undecaprenol N-acetylglucosamine transferase | UDP-N-acetyl-alpha-D-glucosamine(2-) + Undecaprenyl-diphospho-N-acetylmuramoyl-L-alanyl-D-glutamyl-meso-2,6-diaminopimeloyl-D-alanyl-D-alanine => proton + Undecaprenyl-diphospho-N-acetylmuramoyl-(N-acetylglucosamine)-L-ala-D-glu-meso-2,6-diaminopimeloyl-D-ala-D-ala + UDP | cytosol | 2.4.1.227 | ECP02999176_RS00435 | -
glutamine synthetase (uaagmda) | ATP + Ammonium + Undecaprenyl-diphospho-N-acetylmuramoyl-(N-acetylglucosamine)-L-ala-D-glu-meso-2,6-diaminopimeloyl-D-ala-D-ala => ADP + proton + hydrogenphosphate + Undecaprenyl-diphospho-N-acetylmuramoyl-(N-acetylglucosamine)-L-alanyl-D-glutaminyl-meso-2,6-diaminopimeloyl-D-alanyl-D-alanine | cytosol | 6.3.1.2 | ECP02999176_RS21615 | -
Peptidoglycan subunit synthesis | Peptidoglycan polymer (n-1 subunits) + proton + Undecaprenyl-diphospho-N-acetylmuramoyl-(N-acetylglucosamine)-L-ala-D-glu-meso-2,6-diaminopimeloyl-D-ala-D-ala => Peptidoglycan polymer (n subunits) + Carbon dioxide + Undecaprenyl diphosphate | cytosol | - | ECP02999176_RS18835 or ECP02999176_RS00740 | -
undecaprenyl-diphosphatase | Water + Undecaprenyl diphosphate => proton + hydrogenphosphate + Undecaprenyl phosphate | cytosol | 3.6.1.27 | ECP02999176_RS17410 | -
UDP-N-acetylglucosamine:undecaprenylphosphate N-acetylglucosamine -1-phosphate transferase | UDP-N-acetyl-alpha-D-glucosamine(2-) + Undecaprenyl phosphate => UMP + Undecaprenyl diphospho N-acetyl-glucosamine | cytosol | 2.7.8.33 | ECP02999176_RS21150 | -
phospho-N-acetylmuramoyl-pentapeptide-transferase (gamma-glutamate) | UDP-N-acetylmuramoyl-L-alanyl-gamma-D-glutamyl-L-lysyl-D-alanyl-D-alanine + Undecaprenyl phosphate => Undecaprenyl-diphospho-N-acetylmuramoyl-L-alanyl-gamma-D-glutamyl-L-lysyl-D-alanyl-D-alanine + UMP | cytosol | 2.7.8.13 | ECP02999176_RS00420 | -
UDP-N-acetylglucosamine-N-acetylmuramyl-(pentapeptide)pyrophosphoryl-undecaprenol N-acetylglucosamine transferase | Undecaprenyl-diphospho-N-acetylmuramoyl-L-alanyl-gamma-D-glutamyl-L-lysyl-D-alanyl-D-alanine + UDP-N-acetyl-alpha-D-glucosamine(2-) => proton + Undecaprenyl-diphospho-N-acetylmuramoyl-(N-acetylglucosamine)-L-alanyl-gamma-D-glutamyl-L-lysyl-D-alanyl-D-alanine + UDP | cytosol | 2.4.1.227 | ECP02999176_RS00435 | -
glutamine synthetase (uaaGgla) | ATP + Ammonium + Undecaprenyl-diphospho-N-acetylmuramoyl-(N-acetylglucosamine)-L-alanyl-gamma-D-glutamyl-L-lysyl-D-alanyl-D-alanine => ADP + proton + hydrogenphosphate + Undecaprenyl-diphospho-N-acetylmuramoyl-(N-acetylglucosamine)-L-alanyl-D-isoglutaminyl-L-lysyl-D-alanyl-D-alanine | cytosol | 6.3.1.2 | ECP02999176_RS21615 | -
Undecaprenyl diphosphate synthase | Farnesyl diphosphate + 8 Isopentenyl diphosphate => 8 Diphosphate + Undecaprenyl diphosphate | cytosol | 2.5.1.31 | ECP02999176_RS00855 | -
URFGTT | 2-Octaprenyl-6-methoxy-1,4-benzoquinone + S-Adenosyl-L-methionine => 2-Octaprenyl-3-methyl-6-methoxy-1,4-benzoquinone + S-Adenosyl-L-homocysteine + proton | cytosol | 2.1.1.- | 1116052.3.4232_13.peg | -

Genes: ECP02999176_RS21150, ECP02999176_RS13885, ECP02999176_RS13880, 1116052.3.4135_5_4.peg, ECP02999176_RS21615, ECP02999176_RS22585, ECP02999176_RS17420, ECP02999176_RS06750, ECP02999176_RS00420, ECP02999176_RS18835, ECP02999176_RS00740, 1116052.3.3569_3.peg, ECP02999176_RS21180, ECP02999176_RS21185, ECP02999176_RS00410, ECP02999176_RS00435, ECP02999176_RS00425, ECP02999176_RS00440, ECP02999176_RS22210, ECP02999176_RS17410, ECP02999176_RS00855, 1116052.3.4232_13.peg